Pathway: Flagellar assembly - Helicobacter pylori BM012A
KEGG pathway heb02040
Organism: Helicobacter pylori BM012A (Prokaryotes > Bacteria > Campylobacterota > Helicobacter)
Projected from a reference pathway through KEGG orthologs, so not all of it need apply to this organism.
Class: Cellular Processes > Cell motility

Genes:
  U063_1596: Flagellar hook-basal body complex protein FliE [K02408]
  U063_1303: Flagellar M-ring protein FliF [K02409]
  U063_1302: Flagellar motor switch protein FliG [K02410]
  U063_1301: Flagellar assembly protein FliH [K02411]
  U063_0251: Flagellum-specific ATP synthase FliI [K02412; EC 7.4.2.8]
  U063_0769: Flagellar hook-length control protein FliK [K02414]
  U063_1113: Flagellar biosynthesis protein FliL [K02415]
  U063_1235: Flagellar motor switch protein FliM [K02416]
  U063_0889: Flagellar motor switch protein FliN [K02417]
  U063_1234: Flagellar motor switch protein FliN [K02417]
  U063_0990: Flagellar biosynthesis protein FliP [K02419]
  U063_0252: Flagellar biosynthesis protein FliQ [K02420]
  U063_0511: Flagellar biosynthesis protein FliR [K02421]
  U063_1245: Flagellar biosynthesis protein FlhA [K02400]
  U063_1075: Flagellar biosynthesis protein FlhB [K02401]
  U063_1499: Flagellar basal-body P-ring formation protein FlgA [K02386]
  U063_1598: Flagellar basal-body rod protein FlgB [K02387]
  U063_1597: Flagellar basal-body rod protein FlgC [K02388]
  U063_0768: Flagellar basal-body rod modification protein FlgD [K02389]
  U063_0767: Flagellar hook protein FlgE [K02390]
  U063_1173: Flagellar hook protein FlgE [K02390]
  U063_1296: Flagellar basal-body rod protein FlgG [K02391]
  U063_1624: Flagellar basal-body rod protein FlgG [K02392]
  U063_0666: Flagellar L-ring protein FlgH [K02393]
  U063_0588: Flagellar P-ring protein FlgI [K02394]
  U063_0587: hypothetical protein [K02395]
  U063_1435: Flagellar hook-associated protein FlgK [K02396]
  U063_0635: Flagellar hook-associated protein FlgL [K02397]
  U063_1141: Putative lipoprotein [K09860]
  U063_0458: Flagellin [K02406]
  U063_0907: Flagellin [K02406]
  U063_1057: Flagellar hook-associated protein FliD [K02407]
  U063_1058: Flagellar biosynthesis protein FliS [K02422]
  U063_1119: Flagellar motor rotation protein MotA [K02556]
  U063_1120: Flagellar motor rotation protein MotB [K02557]
  U063_0736: putative amino acid ABC transporter [K02424]
  U063_0431: RNA polymerase sigma factor RpoD [K03086]
  U063_1018: RNA polymerase sigma-54 factor RpoN [K03092]
  U063_1236: RNA polymerase sigma factor for flagellar operon [K02405]
